Path2Models BMID000000140416: Valine, leucine and isoleucine degradation
Organism: Methanocorpusculum labreanum (strain ATCC 43576 / DSM 4855 / Z)
12 reactions and 17 genes.
The model assigns no subsystems; reactions are grouped by the KEGG pathway of their KEGG reaction, so a group may be only a fragment of its pathway. Arrows are two-way because the pipeline did not curate directions.

1. acetyl-CoA:acetoacetyl-CoA C-acetyltransferase (thioester-hydrolysing, carboxymethyl-forming), EC 2.3.3.10, 4.1.3.5
   H(+) + CoA + (3S)-3-hydroxy-3-methylglutaryl-CoA(5-) <=> acetoacetyl-CoA(4-) + H2O + acetyl-CoA(4-)  (intracellular)
   Genes: MLAB_RS08600 [Mlab_1627]

2. Acetyl-CoA:acetyl-CoA C-acetyltransferase, EC 2.3.1.16, 2.3.1.9
   CoA + acetoacetyl-CoA(4-) <=> 2 acetyl-CoA(4-)  (intracellular)
   Genes: MLAB_RS08595 [Mlab_1626]

3. L-Isoleucine:oxygen oxidoreductase (deaminating), EC 1.4.3.2
   H2O + L-isoleucine zwitterion + dioxygen <=> NH4(+) + hydrogen peroxide + (S)-3-methyl-2-oxovalerate  (intracellular)
   Genes: ilvE [Mlab_0476]

4. L-Isoleucine:2-oxoglutarate aminotransferase, EC 2.6.1.42, 2.6.1.67
   2-oxoglutarate + L-isoleucine zwitterion <=> (S)-3-methyl-2-oxovalerate + L-glutamate  (intracellular)
   Genes: ilvE [Mlab_0476] or MetaCyc_GH7C_493_MONOMER

5. R07603, EC 1.2.4.4
   2 H(+) + (S)-3-methyl-2-oxovalerate + Thiamine diphosphate <=> CO(2) + 2-Methyl-1-hydroxybutyl-TPP  (intracellular)
   Genes: MLAB_RS07180 [Mlab_1355]

6. R07604, EC 1.2.4.4
   H(+) + [Dihydrolipoyllysine-residue (2-methylpropanoyl)transferase] S-(2-methylbutanoyl)dihydrolipoyllysine + Thiamine diphosphate <=> 2-Methyl-1-hydroxybutyl-TPP + Enzyme N6-(lipoyl)lysine  (intracellular)
   Genes: MLAB_RS07180 [Mlab_1355]

7. enzyme N6-(dihydrolipoyl)lysine:NAD+ oxidoreductase, EC 1.8.1.4
   H(+) + NADH(2-) + Enzyme N6-(lipoyl)lysine <=> dihydrolipoylprotein + NAD(+)  (intracellular)
   Genes: MLAB_RS07180 [Mlab_1355] or MLAB_RS02550 [Mlab_0483] or MLAB_RS02555 [Mlab_0484] or MLAB_RS02560 [Mlab_0485] or MLAB_RS02565 [Mlab_0486] or MLAB_RS00240 [Mlab_0047] or MLAB_RS00245 [Mlab_0048] or MLAB_RS00250 [Mlab_0049] or MLAB_RS00255 [Mlab_0050] or MLAB_RS07500 [Mlab_1415] or MLAB_RS07505 [Mlab_1416] or MLAB_RS07510 [Mlab_1417] or MLAB_RS07515 [Mlab_1418]

8. (S)-2-methylbutanoyl-CoA:enzyme N6-(dihydrolipoyl)lysine S-(2-methylbutanoyl)transferase, EC 2.3.1.168
   dihydrolipoylprotein + 2-methylbutanoyl-CoA <=> CoA + [Dihydrolipoyllysine-residue (2-methylpropanoyl)transferase] S-(2-methylbutanoyl)dihydrolipoyllysine  (intracellular)
   Genes: MLAB_RS07180 [Mlab_1355]

9. L-leucine:NAD+ oxidoreductase (deaminating), EC 1.4.1.9
   H(+) + NADH(2-) + NH4(+) + 4-methyl-2-oxopentanoate <=> L-leucine zwitterion + H2O + NAD(+)  (intracellular)
   Genes: ilvE [Mlab_0476]

10. L-Leucine:2-oxoglutarate aminotransferase, EC 2.6.1.42, 2.6.1.6, 2.6.1.67
   4-methyl-2-oxopentanoate + L-glutamate <=> L-leucine zwitterion + 2-oxoglutarate  (intracellular)
   Genes: ilvE [Mlab_0476] or MetaCyc_GH7C_493_MONOMER

11. L-Valine:2-oxoglutarate aminotransferase, EC 2.6.1.42, 2.6.1.6
   3-methyl-2-oxobutanoate + L-glutamate <=> L-valine zwitterion + 2-oxoglutarate  (intracellular)
   Genes: ilvE [Mlab_0476] or MetaCyc_GH7C_493_MONOMER

12. L-Valine:NAD+ oxidoreductase(deaminating), EC 1.4.1.23, 1.4.1.9
   H(+) + NADH(2-) + NH4(+) + 3-methyl-2-oxobutanoate <=> L-valine zwitterion + H2O + NAD(+)  (intracellular)
   Genes: ilvE [Mlab_0476]

Genes: MLAB_RS07180, MLAB_RS02550, MLAB_RS02555, MLAB_RS02560, MLAB_RS02565, MLAB_RS00240, MLAB_RS00245, MLAB_RS00250, MLAB_RS00255, MLAB_RS07500, MLAB_RS07505, MLAB_RS07510, MLAB_RS07515, MLAB_RS08595, MLAB_RS08600, ilvE, MetaCyc_GH7C_493_MONOMER